Fatty acid elongation in Saccharomyces cerevisiae S288C
Subsystem of Results_151006_Anaerobic_0.25_iMM904_NADcorrected_1127_FTHFLm_g_m_n_c (tlawrence3/Tasmanian-Devil), a genome-scale metabolic model of Saccharomyces cerevisiae S288C. It holds 4 reactions and 4 genes.
The model file names no subsystems; reactions are grouped by the subsystem or pathway that their identifiers have in BiGG, VMH, KEGG or MetaCyc, so a group may be only a fragment of its pathway.

1. Fatty acyl CoA synthase  n C80CoA   lumped reaction (R_FAS80COA_L), EC 2.3.1.86
   Acetyl_CoA + 3 Malonyl_CoA → 3 CO2 + 3 Coenzyme_A + Octanoyl CoA n C80CoA  (cytosol)
   Genes: ACB1 [YGR037C] and ACC1 [YNR016C] and (FAS1 [YKL182W] and FAS2 [YPL231W])

2. Fatty acyl CoA synthase  n C100CoA (R_FAS100COA), EC 2.3.1.86
   Malonyl_CoA + Octanoyl CoA n C80CoA → CO2 + Coenzyme_A + Decanoyl CoA n C100CoA  (cytosol)
   Genes: ACB1 [YGR037C] and ACC1 [YNR016C] and (FAS1 [YKL182W] and FAS2 [YPL231W])

3. Fatty acyl CoA synthase  n C120CoA (R_FAS120COA), EC 2.3.1.86
   Decanoyl CoA n C100CoA + Malonyl_CoA → CO2 + Coenzyme_A + Dodecanoyl CoA n C120CoA  (cytosol)
   Genes: ACB1 [YGR037C] and ACC1 [YNR016C] and (FAS1 [YKL182W] and FAS2 [YPL231W])

4. Fatty acyl CoA synthase  n C140CoA (R_FAS140COA), EC 2.3.1.86
   Dodecanoyl CoA n C120CoA + Malonyl_CoA → CO2 + Coenzyme_A + Tetradecanoyl CoA n C140CoA  (cytosol)
   Genes: ACB1 [YGR037C] and ACC1 [YNR016C] and (FAS1 [YKL182W] and FAS2 [YPL231W])